One subsystem of AGORA2 Streptococcus pneumoniae GA16242, a genome-scale metabolic model of Streptococcus pneumoniae GA16242, version 2.01: 6 reactions and 5 genes.

1. glutamate racemase, EC 5.1.1.3
   D-Glutamate <=> L-glutamate  (cytosol)
   Genes: 760780.3.1806.peg

2. L-Alanine Transaminase, EC 2.6.1.2
   2-Oxoglutarate + L-alanine <=> L-glutamate + Pyruvate  (cytosol)
   Genes: 760780.3.1913.peg

3. Glutamine Synthetase, EC 6.3.1.2
   ATP + L-glutamate + Ammonium => ADP + L-glutamine + H+ + phosphate  (cytosol)
   Genes: 760780.3.511_18.peg

4. L-Glutamate:NADP+ oxidoreductase (transaminating), EC 1.4.1.13
   2 L-glutamate + NADP+ <=> 2-Oxoglutarate + L-glutamine + H+ + NADPH  (cytosol)
   Genes: SPAR39_RS10085 and unknown gene

5. glutamate dehydrogenase (NADP), EC 1.4.1.4
   L-glutamate + H2O + NADP+ <=> 2-Oxoglutarate + H+ + NADPH + Ammonium  (cytosol)
   Genes: 760780.3.1248_8.peg

6. 1-pyrroline-5-carboxylate dehydrogenase, EC 1.5.1.12
   1-Pyrroline-5-carboxylate + 2 H2O + NAD+ => L-glutamate + H+ + NADH  (cytosol)

Subsystem: Glutamate metabolism